AGORA2 Streptococcus pneumoniae GA47502: Reactions with no subsystem
Organism: Streptococcus pneumoniae GA47502
5 reactions and 7 genes.

- ADP [cytosol] + 4 H+ [extracellular space] + phosphate [cytosol] -> ATP [cytosol] + H2O [cytosol] + 3 H+ [cytosol]. ATP synthase (four protons for one ATP) (EC 3.6.3.14), encoded by SPAR98_RS11240 and SPAR98_RS11235 and unknown genes and SPAR98_RS11245 and unknown gene and SPAR98_RS11230 and SPAR98_RS11225.
- 2 H+ [cytosol] + 0.5 O2 [cytosol] + Ubiquinol-8 [cytosol] -> H2O [cytosol] + 2 H+ [extracellular space] + Ubiquinone-8 [cytosol]. cytochrome oxidase bd (ubiquinol-8: 2 protons) (EC 1.10.3.14), encoded by SPAR98_RS08870 and unknown genes and SPAR98_RS08865 and unknown genes.
- H+ + Menaquinol 8 + Trimethylamine N-oxide -> H2O + Menaquinone 8 + trimethylamine in the cytosol. Trimethylamine N-oxide reductase (menaquinol 8) (EC 1.6.6.9), no gene assigned.
- 0.0079397 10-Formyltetrahydrofolate + 0.0079397 2-Demethylmenaquinone 8 + 0.0079397 5-Methyltetrahydrofolate + 0.0079397 acyl carrier protein + 0.0018061 Peptidoglycan polymer (n subunits) + 0.0079397 Adenosylcobalamin + 0.0018061 Anteisoheptadecanoyllipoteichoic acid (n=24), linked, unsubstituted + 0.0018061 Anteisoheptadecanoyllipoteichoic acid (n=24), linked, N-acetyl-D-glucosamine + 0.0018061 Anteisoheptadecanoyllipoteichoic acid (n=24), linked, D-alanine substituted + 0.0018061 Anteisoheptadecanoyllipoteichoic acid (n=24), linked, glucose substituted + 0.26756 L-alanine + 0.0079397 S-Adenosyl-L-methionine + 0.1934 L-arginine + 0.14833 L-asparagine + 0.14833 L-aspartate + 41.2914 ATP + 0.0079397 calcium(2+) + 0.0079397 Chloride + 0.0085871 cardiolipin (tetraoctadecanoyl, n-C18:0) + 0.0085871 cardiolipin (14-methyl-hexadecanoyl, anteiso-C17) + 0.0085871 cardiolipin (15-methyl-hexadecanoyl, iso-C17) + 0.0079397 CoA + 0.0079397 Co2+ + 0.026124 CTP + 0.0079397 Cu2+ + 0.056954 L-cysteine + 0.016206 dATP + 0.01067 dCTP + 0.01067 dGTP + DNA replication + 0.016206 dTTP + 0.0079397 FAD + 0.0079397 Fe2+ + 0.0079397 Fe3+ + 0.261 L-glutamine + 0.261 L-glutamate + 0.40933 Glycine + 0.0018061 glycerol teichoic acid (n=45), linked, unsubstituted + 0.0018061 glycerol teichoic acid (n=45), linked, D-ala substituted + 0.0018061 glycerol teichoic acid (n=45), linked, glucose substituted + 0.0079397 Reduced glutathione + 0.042403 GTP + 41.257 H+ + 0.081948 L-histidine + 0.0018061 Isoheptadecanoyllipoteichoic acid (n=24), linked, unsubstituted + 0.0018061 Isoheptadecanoyllipoteichoic acid (n=24), linked, N-acetyl-D-glucosamine + 0.0018061 Isoheptadecanoyllipoteichoic acid (n=24), linked, D-alanine substituted + 0.0018061 Isoheptadecanoyllipoteichoic acid (n=24), linked, glucose substituted + 0.27043 L-isoleucine + 0.0079397 potassium + 0.34746 L-leucine + 0.3237 L-lysine + 0.1135 L-methionine + 0.0079397 magnesium + 0.0079397 Mn2+ + 0.0079397 Menaquinone 8 + 0.0079397 NAD+ + 0.0079397 NADP+ + 0.0085871 phosphatidylethanolamine (dioctadecanoyl, n-C18:0) + 0.0085871 Phosphatidylethanolamine (14-methyl-hexadecanoyl, anteiso-C17) + 0.0085871 Phosphatidylethanolamine (15-methyl-hexadecanoyl, iso-C17) + 0.0085871 Phosphatidylglycerol (dioctadecanoyl, n-C18:0) + 0.0085871 Phosphatidylglycerol (14-methyl-hexadecanoyl, anteiso-C17) + 0.0085871 Phosphatidylglycerol (15-methyl-hexadecanoyl, iso-C17) + 0.17619 L-phenylalanine + 0.0079397 Protoheme + 0.16103 L-proline + Protein biosynthesis + 0.0079397 Putrescine + 0.0079397 Pyridoxal 5-phosphate + 0.0079397 Ubiquinone-8 + 0.0079397 Riboflavin + RNA transcription + 0.21675 L-serine + 0.0079397 Siroheme + 0.0079397 sulfate + 0.0079397 Spermidine + 0.0018061 Stearoyllipoteichoic acid (n=24), linked, unsubstituted + 0.0018061 Stearoyllipoteichoic acid (n=24), linked, N-acetyl-D-glucosamine + 0.0018061 Stearoyllipoteichoic acid (n=24), linked, D-alanine substituted + 0.0018061 Stearoyllipoteichoic acid (n=24), linked, glucose substituted + 0.0018061 minor teichoic acid (acetylgalactosamine glucose phosphate, n=30) + 0.0079397 5,6,7,8-Tetrahydrofolate + 0.0079397 Thiamine diphosphate + 0.18684 L-threonine + 0.054496 L-tryptophan + 0.11104 L-tyrosine + 0.0018061 Undecaprenyl diphosphate + 0.028225 UTP + 0.30772 L-valine + 0.0079397 Zinc -> 0.0072242 Peptidoglycan polymer (n-1 subunits) + 41.257 ADP + 0.0079397 apoprotein + Produced biomass + 0.0079397 Cobinamide + 0.0079397 5,6-Dimethylbenzimidazole + 45.354 H2O + 41.2491 phosphate + 0.1849 Diphosphate in the cytosol. bio1, no gene assigned.
- 2-Demethylmenaquinol 8 + H+ + Trimethylamine N-oxide -> 2-Demethylmenaquinone 8 + H2O + trimethylamine in the cytosol. Trimethylamine N-oxide reductase (demethylmenaquinol 8) (EC 1.6.6.9), no gene assigned.